Cell Envelope Biosynthesis in an organism or community that the file does not name
Subsystem of E. coli iJR904 (bioasp/meneco-pp), a genome-scale metabolic model of an organism or community that the file does not name. It holds 38 reactions.
The model file names no subsystems; reactions are grouped by the subsystem or pathway that their identifiers have in BiGG, VMH, KEGG or MetaCyc, so a group may be only a fragment of its pathway.

- UDP-N-acetyl-D-mannosaminouronate + Undecaprenyl diphospho N-acetyl-glucosamine → H+ + Undecaprenyl-diphospho-N-acetylglucosamine-N-acetylmannosaminuronate + UDP C9H11N2O12P2 in the cytosol. UDP-N-acetyl-D-mannosaminuronic acid transferase (EC 2.4.1.180), no gene assigned.
- 2 ala-D + ATP C10H12N5O13P3 ⇌ ADP C10H12N5O10P2 + H+ + D-Alanyl-D-alanine + Phosphate in the cytosol. D-alanine-D-alanine ligase (reversible) (EC 6.3.2.4), no gene assigned.
- D-Alanyl-D-alanine + ATP C10H12N5O13P3 + UDP-N-acetylmuramoyl-L-alanyl-D-gamma-glutamyl-meso-2,6-diaminopimelate → ADP C10H12N5O10P2 + H+ + Phosphate + UDP-N-acetylmuramoyl-L-alanyl-D-glutamyl-meso-2,6-diaminopimeloyl-D-alanyl-D-alanine in the cytosol. UDP-N-acetylmuramoyl-L-alanyl-D-glutamyl-meso-2,6-diaminopimeloyl-D-alanyl-D-alanine synthetase (EC 6.3.2.10), no gene assigned.
- Undecaprenyl phosphate + UDP-N-acetylmuramoyl-L-alanyl-D-glutamyl-meso-2,6-diaminopimeloyl-D-alanyl-D-alanine → Undecaprenyl-diphospho-N-acetylmuramoyl-L-alanyl-D-glutamyl-meso-2,6-diaminopimeloyl-D-alanyl-D-alanine + UMP C9H11N2O9P in the cytosol. Phospho-N-acetylmuramoyl-pentapeptide-transferase (meso-2,6-diaminopimelate) (EC 2.7.8.13), no gene assigned.
- UDP-N-acetyl-D-glucosamine + Undecaprenyl-diphospho-N-acetylmuramoyl-L-alanyl-D-glutamyl-meso-2,6-diaminopimeloyl-D-alanyl-D-alanine → H+ + Undecaprenyl-diphospho-N-acetylmuramoyl-(N-acetylglucosamine)-L-ala-D-glu-meso-2,6-diaminopimeloyl-D-ala-D-ala + UDP C9H11N2O12P2 in the cytosol. UDP-N-acetylglucosamine-N-acetylmuramyl-(pentapeptide)pyrophosphoryl-undecaprenol N-acetylglucosamine transferase (EC 2.4.1.227), no gene assigned.
- Undecaprenyl-diphospho N-acetylglucosamine-N-acetylmannosaminuronate-N-acetamido-4,6-dideoxy-D-galactose → H+ + Enterobacterial common antigen polysaccharide (Ecoli) + Undecaprenyl diphosphate in the cytosol. ECA polymerization (Ecoli), no gene assigned.
- H2O + Undecaprenyl diphosphate → H+ + Undecaprenyl phosphate + Phosphate in the cytosol. Undecaprenyl-diphosphatase, no gene assigned.
- Ethanolamine → Ammonium + Acetaldehyde in the cytosol. Ethanolamine ammonia-lyase (EC 4.3.1.7), no gene assigned.
- DTTP C10H13N2O14P3 + D-Glucose 1-phosphate + H+ → DTDPglucose + Diphosphate in the cytosol. Glucose-1-phosphate thymidylyltransferase (EC 2.7.7.24), no gene assigned.
- D-Glucose 1-phosphate + H+ + UTP C9H11N2O15P3 → UDPglucose + Diphosphate in the cytosol. UTP-glucose-1-phosphate uridylyltransferase (irreversible) (EC 2.7.7.64, 2.7.7.9), no gene assigned.
- 3 adphep-LD + 2 CDPethanolamine C11H19N4O11P2 + 3 CMP-3-deoxy-D-manno-octulosonate + KDO(2)-lipid (A) + 2 UDPglucose → 3 ADP C10H12N5O10P2 + Lipopolysaccharide (Ecoli) + 10 H+ + 2 CDP C9H12N3O11P2 + 3 CMP C9H12N3O8P + 2 UDP C9H11N2O12P2 in the cytosol. Lipopolysaccharide synthesis (Ecoli), no gene assigned.
- CMP C9H12N3O8P + H+ + 0.02 Phosphatidylethanolamine (ecoli) ⇌ 0.02 1,2-Diacylglycerol (E.coli) + CDPethanolamine C11H19N4O11P2 in the cytosol. Ethanolamine phosphotransferase (EC 2.7.8.1), no gene assigned.
- H2O + 2 NAD+ + UDPglucose → 3 H+ + UDP-D-glucuronate + 2 NADH in the cytosol. UDPglucose 6-dehydrogenase (EC 1.1.1.22), no gene assigned.
- D-Fructose 6-phosphate + gln-L → glu-L + D-Glucosamine 6-phosphate in the cytosol. Glutamine-fructose-6-phosphate transaminase (EC 2.6.1.16), no gene assigned.
- D-Glucosamine 1-phosphate ⇌ D-Glucosamine 6-phosphate in the cytosol. Phosphoglucosamine mutase (EC 5.4.2.10), no gene assigned.
- glu-D ⇌ glu-L in the cytosol. Glutamate racemase (EC 5.1.1.3), no gene assigned.
- DTDP-4-dehydro-6-deoxy-D-glucose + glu-L → 2-Oxoglutarate + DTDP-4-amino-4,6-dideoxy-D-galactose in the cytosol. DTDP-4-amino-4,6-dideoxy-D-glucose transaminase (EC 2.6.1.59), no gene assigned.
- Acetyl-CoA + DTDP-4-amino-4,6-dideoxy-D-galactose → H+ + CoA + DTDP-4-acetamido-4,6-dideoxy-D-galactose in the cytosol. DTDP-4-amino-4,6-dideoxy-D-glucose acetyltransferase (EC 2.3.1.210), no gene assigned.
- 0.02 Acyl-glycerophosphoglycerol (E.coli) + H2O → H+ + 0.07 Hexadecenoate (n-C16:1) + Glycerophosphoglycerol + 0.02 Tetradecanoate (n-C14:0) + 0.5 Octadecenoate (n-C18:1) + 0.36 Hexadecanoate (n-C16:0) + 0.05 Tetradecenoate (n-C14:1) in the cytosol. Lysophospholipase L (acyl-glycerophosphoglycerol), no gene assigned.
- ACP + ATP C10H12N5O13P3 + Tetradecanoate (n-C14:0) → Diphosphate + Myristoyl-ACP (n-C14:0ACP) + AMP C10H12N5O7P in the cytosol. Acyl-[acyl-carrier-protein] synthetase (n-C14:0) (EC 6.2.1.20), no gene assigned.
- ACP + ATP C10H12N5O13P3 + Tetradecenoate (n-C14:1) → Cis-tetradec-7-enoyl-[acyl-carrier protein] (n-C14:1) + Diphosphate + AMP C10H12N5O7P in the cytosol. Acyl-[acyl-carrier-protein] synthetase  (n-C14:1) (EC 6.2.1.20), no gene assigned.
- GDP C10H12N5O11P2 + H+ + D-Mannose 1-phosphate → Phosphate + GDP-D-mannose in the cytosol. Mannose-1-phosphate guanylyltransferase (GDP) (EC 2.7.7.22), no gene assigned.
- GDP-D-mannose → GDP-4-dehydro-6-deoxy-D-mannose + H2O in the cytosol. GDP-D-mannose dehydratase (EC 4.2.1.47), no gene assigned.
- GDP-4-dehydro-6-deoxy-D-mannose → GDP-4-oxo-L-fucose in the cytosol. GDP-4-dehydro-6-deoxy-D-mannose epimerase (EC 5), no gene assigned.
- H2O + mi1p-D → Myo-Inositol + Phosphate in the cytosol. Myo-inositol 1-phosphatase (EC 3.1.3.25), no gene assigned.
- H2O + 0.02 Phosphatidate (E.coli) → 0.02 1,2-Diacylglycerol (E.coli) + Phosphate in the cytosol. Phosphatidate phosphatase, no gene assigned.
- H2O + 0.02 Phosphatidylethanolamine (ecoli) → H+ + 0.07 Hexadecenoate (n-C16:1) + 0.02 Tetradecanoate (n-C14:0) + 0.5 Octadecenoate (n-C18:1) + 0.36 Hexadecanoate (n-C16:0) + 0.02 Acyl-glycerophosphoethanolamine (E.coli) + 0.05 Tetradecenoate (n-C14:1) in the cytosol. Phosphlipase A (phosphatidylethanolamine), no gene assigned.
- 0.02 Acyl-glycerophosphoethanolamine (E.coli) + H2O → Sn-Glycero-3-phosphoethanolamine + H+ + 0.07 Hexadecenoate (n-C16:1) + 0.02 Tetradecanoate (n-C14:0) + 0.5 Octadecenoate (n-C18:1) + 0.36 Hexadecanoate (n-C16:0) + 0.05 Tetradecenoate (n-C14:1) in the cytosol. Lysophospholipase L (acyl-glycerophosphoethanolamine), no gene assigned.
- H2O + 0.02 Phosphatidylcholine (E.coli) → 0.02 Acyl-glycerophosphocholine + H+ + 0.07 Hexadecenoate (n-C16:1) + 0.02 Tetradecanoate (n-C14:0) + 0.5 Octadecenoate (n-C18:1) + 0.36 Hexadecanoate (n-C16:0) + 0.05 Tetradecenoate (n-C14:1) in the cytosol. Phospholipase A (phosphatidylcholine), no gene assigned.
- 0.02 Acyl-glycerophosphocholine + H2O → Sn-Glycero-3-phosphocholine + H+ + 0.07 Hexadecenoate (n-C16:1) + 0.02 Tetradecanoate (n-C14:0) + 0.5 Octadecenoate (n-C18:1) + 0.36 Hexadecanoate (n-C16:0) + 0.05 Tetradecenoate (n-C14:1) in the cytosol. Lysophospholipase L (acyl-glycerophosphocholine), no gene assigned.
- 0.02 Acyl-glycerophosphocholine + 0.02 Phosphatidylglycerol (Ecoli) → Sn-Glycero-3-phosphocholine + 0.02 Acyl phosphatidylglycerol (E.coli) in the cytosol. Lysophospholipase L (acyl transfer to phosphatidylglycerol), no gene assigned.
- DTDP-4-dehydro-6-deoxy-D-glucose → DTDP-4-dehydro-6-deoxy-L-mannose in the cytosol. DTDP-4-dehydrorhamnose 3,5-epimerase (EC 5.1.3.13), no gene assigned.
- DTDP-4-dehydro-6-deoxy-L-mannose + H+ + NADPH → NADP+ + DTDP-L-rhamnose in the cytosol. DTDP-4-dehydrorhamnose reductase (EC 1.1.1.133), no gene assigned.
- N-Acetyl-D-glucosamine 1-phosphate + H+ + UTP C9H11N2O15P3 → UDP-N-acetyl-D-glucosamine + Diphosphate in the cytosol. UDP-N-acetylglucosamine diphosphorylase (EC 2.7.7.23), no gene assigned.
- ala-L + ATP C10H12N5O13P3 + UDP-N-acetylmuramate → ADP C10H12N5O10P2 + H+ + Phosphate + UDP-N-acetylmuramoyl-L-alanine in the cytosol. UDP-N-acetylmuramoyl-L-alanine synthetase (EC 6.3.2.8), no gene assigned.
- ATP C10H12N5O13P3 + glu-D + UDP-N-acetylmuramoyl-L-alanine → UDP-N-acetylmuramoyl-L-alanyl-D-glutamate + ADP C10H12N5O10P2 + H+ + Phosphate in the cytosol. UDP-N-acetylmuramoyl-L-alanyl-D-glutamate synthetase (EC 6.3.2.9), no gene assigned.
- Meso-2,6-Diaminoheptanedioate + ATP C10H12N5O13P3 + UDP-N-acetylmuramoyl-L-alanyl-D-glutamate → ADP C10H12N5O10P2 + H+ + UDP-N-acetylmuramoyl-L-alanyl-D-gamma-glutamyl-meso-2,6-diaminopimelate + Phosphate in the cytosol. UDP-N-acetylmuramoyl-L-alanyl-D-glutamyl-meso-2,6-diaminopimelate synthetase (EC 6.3.2.13), no gene assigned.
- UDPgalactose → UDP-D-galacto-1,4-furanose in the cytosol. UDPgalactopyranose mutase (EC 5.4.99.9), no gene assigned.